Fructose and mannose metabolism in Streptococcus agalactiae STIR CD 24
Subsystem of AGORA2 Streptococcus agalactiae STIR CD 24, a genome-scale metabolic model of Streptococcus agalactiae STIR CD 24, version 2.01. It holds 17 reactions and 27 genes.

- ATP + Erythritol <-> ADP + D-Erythritol 4-phosphate in the cytosol. ATP:erythritol 4-phosphotransferase, encoded by SAG0128_RS115520 or glpK [WP_000093527.1].
- beta-D-fructofuranose 2,6-bisphosphate(4-) + H2O -> D-Fructose 6-phosphate + phosphate in the cytosol. Fructose-2, 6-Bisphosphate 2-Phosphatase (EC 3.1.3.46), encoded by SAG0128_RS113650.
- ADP + D-Fructose 6-phosphate <-> AMP + D-Fructose 1,6-bisphosphate + H+ in the cytosol. ADP:D-fructose-6-phosphate 1-phosphotransferase, encoded by SAG0128_RS119045 or WP_000065857.1.
- D-Fructose 6-phosphate + ITP(3-) <-> D-Fructose 1,6-bisphosphate + H+ + IDP(3-) in the cytosol. ITP:D-fructose-6-phosphate 1-phosphotransferase, encoded by SAG0128_RS116925.
- D-Fructose 6-phosphate + phosphate -> Acetyl phosphate + D-Erythrose 4-phosphate + H2O in the cytosol. D-Fructose-6-phosphate D-erythrose-4-phosphate-lyase (EC 4.1.2.22), encoded by SAG0128_RS117055.
- D-Mannose 6-phosphate <-> D-Fructose 6-phosphate in the cytosol. Mannose-6-Phosphate Isomerase (EC 5.3.1.8), encoded by SAG0128_RS117820 or WP_001294263.1 or SAG0128_RS117650.
- D-Fructose 6-phosphate + UTP -> D-Fructose 1,6-bisphosphate + H+ + UDP in the cytosol. UTP:D-Fructose-6-Phosphate 1-Phosphotransferase, encoded by SAG0128_RS116925.
- ATP + L-fucose -> ADP + L-Fucose 1-phosphate + H+ in the cytosol. Fucokinase (EC 2.7.1.52), encoded by WP_000640758.1 or SAG0128_RS113580.
- H2O + mannotriose (beta-1,4) <-> D-Galactose + Melibiose in the cytosol. Alpha-galactosidase (EC 3.2.1.22), encoded by WP_001122132.1 or SAG0128_RS119450.
- L-Rhamnulose 1-phosphate <-> Dihydroxyacetone phosphate + (S)-lactaldehyde in the cytosol. Rhamnulose-1-phosphate aldolase (EC 4.1.2.19), encoded by (SAG0128_RS119490 or WP_000221976.1) or SAG0128_RS117055.
- D-Fructose 1-phosphate <-> Dihydroxyacetone phosphate + D-Glyceraldehyde in the cytosol. D-Fructose 1-Phosphate D-Glyceraldehyde-3-Phosphate-Lyase (EC 4.1.2.13), encoded by SAG0128_RS119005.
- ATP + D-Glyceraldehyde -> ADP + Glyceraldehyde 3-phosphate + H+ in the cytosol. Triokinase (EC 2.7.1.28), encoded by SAG0128_RS0110470 or SAG0128_RS118390 or WP_000869908.1.
- H2O + NAD+ + Salicylaldehyde <-> 2 H+ + NADH + Salicylic acid, o-Hydroxybenzoic acid in the cytosol. salicylaldehyde:NAD+ oxidoreductase, encoded by WP_000542450.1 or SAG0128_RS110620.
- D-glucose <-> D-Fructose in the cytosol. xylose isomerase (EC 5.3.1.5), encoded by QOR44_RS02235 [WP_000148892.1] or SAG0128_RS112165.
- ATP + D-Fructose -> ADP + D-Fructose 6-phosphate + H+ in the cytosol. Hexokinase (D-Fructose:ATP) (EC 2.7.1.1, 2.7.1.4), encoded by SAG0128_RS117825 or WP_000164273.1.
- ATP + D-Fructose -> ADP + D-Fructose 1-phosphate + H+ in the cytosol. Ketohexokinase (EC 2.7.1.3), encoded by SAG0128_RS112415.
- D-Tagatose 6-phosphate + UTP <-> H+ + D-Tagatose 1,6-biphosphate + UDP in the cytosol. UTP:D-Tagatose 6-phosphate 1-phosphotransferase, encoded by SAG0128_RS116925.